oleate biosynthesis IV (anaerobic) in an organism or community that the file does not name
Subsystem of Cecum.out.p_ctg.gfa.seq.fa.len.linear.fa.bin.762 (ParkinsonLab/ChickenGIT_modeling), a genome-scale metabolic model of an organism or community that the file does not name. It holds 45 reactions and 5 genes.

reaction | equation | compartment | EC | gene rule | PMID
Dodecanoyl-[acyl-carrier protein]:malonyl-CoA C-acyltransferase(decarboxylating, oxoacyl- and enoyl-reducing) | H+ + NADH + (2E)-Dodecenoyl-[acp] → NAD + Dodecanoyl-ACP | cytosol | 2.3.1.85, 2.3.1.86 | sequence_2_485817_487370 or sequence_2_850500_851165 or sequence_2_856908_857672 | -
dodecanoyl-[acyl-carrier-protein]:malonyl-[acyl-carrier-protein] C-acyltransferase (decarboxylating) | H+ + Dodecanoyl-ACP + Malonyl-acyl-carrierprotein- → CO2 + 3-oxotetradecanoyl-acp + ACP | cytosol | 2.3.1.179, 2.3.1.41 | sequence_2_485817_487370 or sequence_2_848265_849179 or sequence_2_850500_851165 or sequence_2_851196_852434 | -
(3R)-3-Hydroxybutanoyl-[acyl-carrier-protein] hydro-lyase | (R)-3-Hydroxybutanoyl-[acyl-carrier protein] → H2O + But-2-enoyl-[acyl-carrier protein] | cytosol | 4.2.1.59, 4.2.1.58, 4.2.1.60, 4.2.1.61 | - | -
Butyryl-[acyl-carrier protein]:malonyl-CoA C-acyltransferase(decarboxylating, oxoacyl- and enoyl-reducing) | H+ + NADH + But-2-enoyl-[acyl-carrier protein] → NAD + Butyryl-ACP | cytosol | 2.3.1.85, 2.3.1.86 | sequence_2_485817_487370 or sequence_2_850500_851165 or sequence_2_856908_857672 | -
butyryl-[acyl-carrier protein]:malonyl-[acyl-carrier-protein] C-acyltransferase (decarboxylating) | H+ + Butyryl-ACP + Malonyl-acyl-carrierprotein- → CO2 + 3-Oxohexanoyl-[acp] + ACP | cytosol | 2.3.1.179, 2.3.1.41 | sequence_2_485817_487370 or sequence_2_848265_849179 or sequence_2_850500_851165 or sequence_2_851196_852434 | -
3-hydroxyacyl-[acyl-carrier-protein] dehydratase (n-C4:0) | (R)-3-Hydroxyacyl-[acyl-carrier protein] ⇌ H2O + But-2-enoyl-[acyl-carrier protein] | cytosol | 4.2.1.59, 4.2.1.58, 4.2.1.60, 4.2.1.61 | - | -
(3R)-3-Hydroxybutanoyl-[acyl-carrier-protein] hydro-lyase | D-3-Hydroxyhexanoyl-[acp] ⇌ H2O + (2E)-Hexenoyl-[acp] | cytosol | 2.3.1.85, 2.3.1.86 | sequence_2_485817_487370 or sequence_2_850500_851165 | -
Hexanoyl-[acyl-carrier protein]:malonyl-CoA C-acyltransferase(decarboxylating, oxoacyl- and enoyl-reducing) | H+ + NADH + (2E)-Hexenoyl-[acp] → NAD + Hexanoyl-ACP | cytosol | 2.3.1.85, 2.3.1.86 | sequence_2_485817_487370 or sequence_2_850500_851165 or sequence_2_856908_857672 | -
hexanoyl-[acyl-carrier protein]:malonyl-[acyl-carrier-protein] C-acyltransferase (decarboxylating) | H+ + Hexanoyl-ACP + Malonyl-acyl-carrierprotein- → CO2 + 3-oxooctanoyl-acp + ACP | cytosol | 2.3.1.179, 2.3.1.41 | sequence_2_485817_487370 or sequence_2_848265_849179 or sequence_2_850500_851165 or sequence_2_851196_852434 | -
(3R)-3-Hydroxypalmitoyl-[acyl-carrier-protein] hydro-lyase | R-3-hydroxypalmitoyl-acyl-carrierprotein- ⇌ H2O + (2E)-Hexadecenoyl-[acp] | cytosol | 2.3.1.85, 2.3.1.86 | sequence_2_485817_487370 or sequence_2_850500_851165 | -
Hexadecanoyl-[acyl-carrier protein]:malonyl-CoA C-acyltransferase(decarboxylating, oxoacyl- and enoyl-reducing) | H+ + NADH + (2E)-Hexadecenoyl-[acp] → NAD + hexadecanoyl-acp | cytosol | 2.3.1.85, 2.3.1.86 | sequence_2_485817_487370 or sequence_2_850500_851165 or sequence_2_856908_857672 | -
trans hexadecenoyl-[acp] reductase | H+ + NADH + (2E)-Hexadecenoyl-[acp] → NAD + Palmitoyl-ACP | cytosol | 1.3.1.9 | sequence_2_856908_857672 | -
3-oxoacyl-[acyl-carrier-protein] synthase (n-C18:0) | H+ + Malonyl-acyl-carrierprotein- + Palmitoyl-ACP → CO2 + ACP + 3-Oxooctadecanoyl-[acyl-carrier protein] | cytosol | 2.3.1.179, 2.3.1.41 | sequence_2_851196_852434 | -
(3R)-3-Hydroxybutanoyl-[acyl-carrier-protein] hydro-lyase | (R)-3-Hydroxydecanoyl-[acyl-carrier protein] ⇌ H2O + (2E)-Decenoyl-[acp] | cytosol | 2.3.1.85, 2.3.1.86 | sequence_2_485817_487370 or sequence_2_850500_851165 | -
Decanoyl-[acyl-carrier protein]:malonyl-CoA C-acyltransferase(decarboxylating, oxoacyl- and enoyl-reducing) | H+ + NADH + (2E)-Decenoyl-[acp] → NAD + Decanoyl-ACP | cytosol | 2.3.1.85, 2.3.1.86 | sequence_2_485817_487370 or sequence_2_850500_851165 or sequence_2_856908_857672 | -
Decanoyl-[acyl-carrier protein]:malonyl-[acyl-carrier-protein] C-acyltransferase (decarboxylating) | H+ + Decanoyl-ACP + Malonyl-acyl-carrierprotein- → CO2 + 3-oxododecanoyl-acp + ACP | cytosol | 2.3.1.179, 2.3.1.41 | sequence_2_485817_487370 or sequence_2_848265_849179 or sequence_2_850500_851165 or sequence_2_851196_852434 | -
(3R)-3-Hydroxybutanoyl-[acyl-carrier-protein] hydro-lyase | (R)-3-Hydroxyoctanoyl-[acyl-carrier protein] → H2O + (2E)-Octenoyl-[acp] | cytosol | 2.3.1.85, 2.3.1.86 | sequence_2_485817_487370 or sequence_2_850500_851165 | -
Octanoyl-[acyl-carrier protein]:malonyl-CoA C-acyltransferase(decarboxylating, oxoacyl- and enoyl-reducing) | H+ + NADH + (2E)-Octenoyl-[acp] → NAD + Octanoyl-ACP | cytosol | 2.3.1.85, 2.3.1.86 | sequence_2_485817_487370 or sequence_2_850500_851165 or sequence_2_856908_857672 | -
Octanoyl-[acyl-carrier protein]:malonyl-[acyl-carrier-protein] C-acyltransferase (decarboxylating) | H+ + Octanoyl-ACP + Malonyl-acyl-carrierprotein- → CO2 + 3-oxodecanoyl-acp + ACP | cytosol | 2.3.1.179, 2.3.1.41 | sequence_2_485817_487370 or sequence_2_848265_849179 or sequence_2_850500_851165 or sequence_2_851196_852434 | -
(3R)-3-Hydroxypalmitoyl-[acyl-carrier-protein] hydro-lyase | HMA ⇌ H2O + (2E)-Tetradecenoyl-[acp] | cytosol | 2.3.1.85, 2.3.1.86 | sequence_2_485817_487370 or sequence_2_850500_851165 | -
Tetradecanoyl-[acyl-carrier protein]:malonyl-CoA C-acyltransferase(decarboxylating, oxoacyl- and enoyl-reducing) | H+ + NADH + (2E)-Tetradecenoyl-[acp] → NAD + Myristoyl-ACP | cytosol | 2.3.1.85, 2.3.1.86 | sequence_2_485817_487370 or sequence_2_850500_851165 or sequence_2_856908_857672 | -
Tetradecanoyl-[acyl-carrier protein]:malonyl-[acyl-carrier-protein] C-acyltransferase (decarboxylating) | H+ + Myristoyl-ACP + Malonyl-acyl-carrierprotein- → CO2 + 3-oxohexadecanoyl-acp + ACP | cytosol | 2.3.1.179, 2.3.1.41 | sequence_2_485817_487370 or sequence_2_848265_849179 or sequence_2_850500_851165 or sequence_2_851196_852434 | -
acyl-[acyl-carrier-protein]:NAD+ oxidoreductase | H+ + NADH + trans-2,3-Dehydroacyl-[acyl-carrier protein] → NAD + Acyl-[acyl-carrier protein] | cytosol | 1.3.1.9 | sequence_2_856908_857672 | -
(3R)-3-Hydroxypalmitoyl-[acyl-carrier protein] hydro-lyase | R-3-hydroxypalmitoyl-acyl-carrierprotein- ⇌ H2O + 2-Hexadecenoyl-[acyl-carrier protein] | cytosol | 4.2.1.59, 4.2.1.58, 4.2.1.60, 4.2.1.61 | - | -
rxn07579 | H+ + NADH + (2E)-Octadecenoyl-[acp] → NAD + Stearoyl-[acyl-carrier protein] | cytosol | 1.3.1.9 | sequence_2_856908_857672 | -
3-hydroxyacyl-[acyl-carrier-protein] dehydratase (n-C12:1) | (R)-3-hydroxy-cis-dodec-5-enoyl-[acyl-carrier protein] → H2O + trans-3-cis-5-dodecenoyl-[acyl-carrier protein] | cytosol | 4.2.1.59, 4.2.1.58, 4.2.1.60, 4.2.1.61 | - | -
enoyl-[acyl-carrier-protein] reductase (NADH) (n-C12:1) | H+ + NADH + trans-3-cis-5-dodecenoyl-[acyl-carrier protein] ⇌ NAD + cis-dodec-5-enoyl-[acyl-carrier protein] | cytosol | 1.3.1.9 | sequence_2_856908_857672 | -
3-oxoacyl-[acyl-carrier-protein] synthase (n-C14:1) | H+ + Malonyl-acyl-carrierprotein- + cis-dodec-5-enoyl-[acyl-carrier protein] → CO2 + ACP + 3-oxo-cis-myristol-7-eoyl-[acyl-carrier protein] | cytosol | 2.3.1.179, 2.3.1.41 | sequence_2_851196_852434 | -
3-hydroxyacyl-[acyl-carrier-protein] dehydratase (n-C14:1) | (R)-3-hydroxy-cis-myristol-7-eoyl-[acyl-carrier protein] → H2O + trans-3-cis-7-myristoleoyl-[acyl-carrier protein] | cytosol | 4.2.1.59, 4.2.1.58, 4.2.1.60, 4.2.1.61 | - | -
enoyl-[acyl-carrier-protein] reductase (NADH) (n-C14:1) | H+ + NADH + trans-3-cis-7-myristoleoyl-[acyl-carrier protein] ⇌ NAD + Tetradecenoyl-ACP | cytosol | 1.3.1.9 | sequence_2_856908_857672 | -
3-oxoacyl-[acyl-carrier-protein] synthase (n-C16:1) | H+ + Malonyl-acyl-carrierprotein- + Tetradecenoyl-ACP → CO2 + ACP + 3-oxo-cis-palm-9-eoyl-[acyl-carrier protein] | cytosol | 2.3.1.179, 2.3.1.41 | sequence_2_851196_852434 | -
3-hydroxyacyl-[acyl-carrier-protein] dehydratase (n-C16:1) | (R)-3-hydroxy-cis-palm-9-eoyl-[acyl-carrier protein] → H2O + trans-3-cis-9-palmitoleoyl-[acyl-carrier protein] | cytosol | 4.2.1.59, 4.2.1.58, 4.2.1.60, 4.2.1.61 | - | -
enoyl-[acyl-carrier-protein] reductase (NADH) (n-C16:1) | H+ + NADH + trans-3-cis-9-palmitoleoyl-[acyl-carrier protein] ⇌ NAD + Hexadecenoyl-ACP | cytosol | 1.3.1.9 | sequence_2_856908_857672 | -
3-oxoacyl-[acyl-carrier-protein] synthase (n-C18:1) | H+ + Malonyl-acyl-carrierprotein- + Hexadecenoyl-ACP → CO2 + ACP + 3-oxo-cis-vacc-11-enoyl-[acyl-carrier protein] | cytosol | 2.3.1.179, 2.3.1.41 | sequence_2_851196_852434 | -
3-hydroxyacyl-[acyl-carrier-protein] dehydratase (n-C18:0) | R-3-Hydroxyoctadecanoyl-acyl-carrierprotein- → H2O + trans-octadec-2-enoyl-[acyl-carrier protein] | cytosol | 4.2.1.59, 4.2.1.58, 4.2.1.60, 4.2.1.61 | - | -
3-hydroxyacyl-[acyl-carrier-protein] dehydratase (n-C18:1) | (R)-3-hydroxy-cis-vacc-11-enoyl-[acyl-carrier protein] → H2O + trans-3-cis-11-vacceoyl-[acyl-carrier protein] | cytosol | 4.2.1.59, 4.2.1.58, 4.2.1.60, 4.2.1.61 | - | -
enoyl-[acyl-carrier-protein] reductase (NADH) (n-C18:1) | H+ + NADH + trans-3-cis-11-vacceoyl-[acyl-carrier protein] ⇌ NAD + Octadecenoyl-ACP | cytosol | 1.3.1.9 | sequence_2_856908_857672 | -
3-oxoacyl-[acyl-carrier-protein] synthase (n-C12:1) | H+ + Malonyl-acyl-carrierprotein- + cis-dec-3-enoyl-[acyl-carrier protein] → CO2 + ACP + 3-oxo-cis-dodec-5-enoyl-[acyl-carrier protein] | cytosol | 2.3.1.179, 2.3.1.41 | sequence_2_851196_852434 | -
b-ketoacyl synthetase (Iso-C14:0) | 12 H+ + 8 NADPH + 4 Malonyl-acyl-carrierprotein- + Iso-C6:0 ACP → 4 H2O + 4 CO2 + 8 NADP + 4 ACP + Iso-C14:0 ACP | cytosol | 2.3.1.179, 2.3.1.41 | sequence_2_851196_852434 | -
b-ketoacyl synthetase (Iso-C15:0) | 12 H+ + 8 NADPH + 4 Malonyl-acyl-carrierprotein- + Iso-C7:0 ACP → 4 H2O + 4 CO2 + 8 NADP + 4 ACP + iso-C15:0 ACP | cytosol | 2.3.1.179, 2.3.1.41 | sequence_2_851196_852434 | -
b-ketoacyl synthetase (C15:0) | 15 H+ + 10 NADPH + 5 Malonyl-acyl-carrierprotein- + Fatty Acid (n-C5:0 ACP) → 5 H2O + 5 CO2 + 10 NADP + 5 ACP + pentadecanoyl-ACP (n-C15:0ACP) | cytosol | 2.3.1.179, 2.3.1.41 | sequence_2_851196_852434 | -
b-ketoacyl synthetase (Iso-C16:0) | 15 H+ + 10 NADPH + 5 Malonyl-acyl-carrierprotein- + Iso-C6:0 ACP → 5 H2O + 5 CO2 + 10 NADP + 5 ACP + Iso-C16:0 ACP | cytosol | 2.3.1.179, 2.3.1.41 | sequence_2_851196_852434 | -
b-ketoacyl synthetase (C17:0) | 18 H+ + 12 NADPH + 6 Malonyl-acyl-carrierprotein- + Fatty Acid (n-C5:0 ACP) → 6 H2O + 6 CO2 + 12 NADP + 6 ACP + heptadecanoyl-ACP (n-C17:0ACP) | cytosol | 2.3.1.179, 2.3.1.41 | sequence_2_851196_852434 | -
MALONYL-ACPDECARBOX-RXN | H+ + Malonyl-acyl-carrierprotein- → CO2 + Acetyl-ACP | cytosol | 2.3.1.179, 2.3.1.41 | sequence_2_851196_852434 | -
Acyl-[acyl-carrier-protein]:malonyl-[acyl-carrier-protein] C-acyltransferase (decarboxylating) | H+ + Malonyl-acyl-carrierprotein- + Acetyl-ACP → CO2 + Acetoacetyl-ACP + ACP | cytosol | 2.3.1.179, 2.3.1.41 | sequence_2_485817_487370 or sequence_2_848265_849179 or sequence_2_850500_851165 or sequence_2_851196_852434 | -

Genes: sequence_2_485817_487370, sequence_2_850500_851165, sequence_2_856908_857672, sequence_2_848265_849179, sequence_2_851196_852434